Pantothenate and CoA biosynthesis in Burkholderia mallei (strain SAVP1)
Subsystem of Path2Models BMID000000140583, a genome-scale metabolic model of Burkholderia mallei (strain SAVP1). It holds 21 reactions and 42 genes.
The model assigns no subsystems; reactions are grouped by the KEGG pathway of their KEGG reaction, so a group may be only a fragment of its pathway. Arrows are two-way because the pipeline did not curate directions.

reaction | equation | compartment | EC | gene rule | PMID
N-Carbamoyl-beta-alanine amidohydrolase | 2 H(+) + H2O + N-carbamoyl-beta-alaninate ⇌ CO(2) + beta-alanine zwitterion + NH4(+) | intracellular | 3.5.1.6 | BMASAVP1_0097 | -
(R)-Pantoate:beta-alanine ligase (AMP-forming) | H(+) + diphosphate(3-) + AMP + (R)-pantothenate ⇌ beta-alanine zwitterion + ATP + (R)-pantoate | intracellular | 6.3.2.1 | BMASAVP1_A2312 or MetaCyc_GHFL_2312_MONOMER | -
L-aspartate 1-carboxy-lyase (beta-alanine-forming) | H(+) + L-aspartate(1-) ⇌ CO(2) + beta-alanine zwitterion | intracellular | 4.1.1.11, 4.1.1.15 | BMASAVP1_A2313 or MetaCyc_GHFL_2313_MONOMER | -
Pantothenate amidohydrolase | H2O + (R)-pantothenate ⇌ beta-alanine zwitterion + (R)-pantoate | intracellular | 3.5.1.22 | BMASAVP1_A2312 | -
(R)-Pantoate:NADP+ 2-oxidoreductase | H(+) + NADPH + 2-dehydropantoate ⇌ NADP(+) + (R)-pantoate | intracellular | 1.1.1.169 | BMASAVP1_A0561 or BMASAVP1_A0647 or BMASAVP1_A1964 or MetaCyc_GHFL_562_MONOMER or MetaCyc_GHFL_648_MONOMER or MetaCyc_GHFL_1964_MONOMER | -
2,3-Dihydroxy-3-methylbutanoate:NADP+ oxidoreductase (isomerizing) | H(+) + 2-acetyllactate + NADPH ⇌ NADP(+) + 2,3-dihydroxy-3-methylbutanoate | intracellular | 1.1.1.86 | BMASAVP1_A1115 or MetaCyc_GHFL_1116_MONOMER | -
2,3-Dihydroxy-3-methylbutanoate hydro-lyase | 2,3-dihydroxy-3-methylbutanoate ⇌ H2O + 3-methyl-2-oxobutanoate | intracellular | 4.2.1.9 | BMASAVP1_A2334 or MetaCyc_GHFL_2334_MONOMER | -
L-Valine:2-oxoglutarate aminotransferase | 3-methyl-2-oxobutanoate + L-glutamate ⇌ L-valine zwitterion + 2-oxoglutarate | intracellular | 2.6.1.42, 2.6.1.6 | BMASAVP1_A0588 or BMASAVP1_A1876 or MetaCyc_GHFL_589_MONOMER | -
5,10-Methylenetetrahydrofolate:3-methyl-2-oxobutanoate hydroxymethyltransferase | (6R)-5,10-methylenetetrahydrofolate + H2O + 3-methyl-2-oxobutanoate ⇌ (6S)-5,6,7,8-tetrahydrofolate + 2-dehydropantoate | intracellular | 2.1.2.11 | BMASAVP1_A0504 or MetaCyc_GHFL_505_MONOMER | -
pyruvate:pyruvate acetaldehydetransferase (decarboxylating) | H(+) + 2 pyruvate ⇌ CO(2) + 2-acetyllactate | intracellular | 2.2.1.6, 4.1.3.18 | BMASAVP1_1390 or BMASAVP1_A1113 or BMASAVP1_A1114 or BMASAVP1_A3316 or MetaCyc_GHFL_4921_MONOMER or MetaCyc_GHFL_1114_MONOMER or MetaCyc_GHFL_1115_MONOMER or MetaCyc_GHFL_3315_MONOMER | -
N-[(R)-4'-Phosphopantothenoyl]-L-cysteine carboxy-lyase | H(+) + N-[(R)-4-phosphonatopantothenoyl]-L-cysteinate ⇌ CO(2) + D-pantetheine 4'-phosphate | intracellular | 4.1.1.36 | BMASAVP1_A2660 or MetaCyc_GHFL_2659_MONOMER | -
ATP:pantothenate 4'-phosphotransferase | H(+) + D-pantetheine 4'-phosphate + ADP ⇌ pantetheine + ATP | intracellular | 2.7.1.33, 2.7.1.34 | BMASAVP1_A0236 | -
ATP:pantetheine-4'-phosphate adenylyltransferase | H(+) + ATP + D-pantetheine 4'-phosphate ⇌ diphosphate(3-) + 3'-dephospho-CoA(2-) | intracellular | 2.7.7.3 | BMASAVP1_A0093 or MetaCyc_GHFL_94_MONOMER | -
ATP:dephospho-CoA 3'-phosphotransferase | H(+) + CoA + ADP ⇌ ATP + 3'-dephospho-CoA(2-) | intracellular | 2.7.1.24 | BMASAVP1_A0456 or MetaCyc_GHFL_457_MONOMER | -
Dephospho-CoA nucleotidohydrolase | H2O + 3'-dephospho-CoA(2-) ⇌ 2 H(+) + AMP + D-pantetheine 4'-phosphate | intracellular | 3.6.1.9 | BMASAVP1_A0093 | -
[Acyl-carrier-protein] 4'-pantetheine-phosphohydrolase | H2O + holo-[acyl-carrier protein] ⇌ apo-[acyl-carrier protein] + D-pantetheine 4'-phosphate | intracellular | 3.1.4.14 | - | -
CoA:apo-[acyl-carrier-protein] pantetheinephosphotransferase | CoA + apo-[acyl-carrier protein] ⇌ adenosine 3',5'-bisphosphate + holo-[acyl-carrier protein] | intracellular | 2.7.8.-, 2.7.8.7 | BMASAVP1_A2462 or BMASAVP1_1025 or BMASAVP1_A2368 or MetaCyc_GHFL_4556_MONOMER or MetaCyc_GHFL_4639_MONOMER or MetaCyc_GHFL_2462_MONOMER | -
(R)-4'-Phosphopantothenate:L-cysteine ligase | H(+) + diphosphate(3-) + AMP + N-[(R)-4-phosphonatopantothenoyl]-L-cysteinate ⇌ ATP + (R)-4'-phosphopantothenate + L-cysteine zwitterion | intracellular | 6.3.2.5 | BMASAVP1_A2660 | -
(R)-4'-Phosphopantothenate:L-cysteine ligase | (R)-4'-phosphopantothenate + L-cysteine zwitterion + CTP(3-) ⇌ H(+) + diphosphate(3-) + CMP + N-[(R)-4-phosphonatopantothenoyl]-L-cysteinate | intracellular | 6.3.2.5 | BMASAVP1_A2660 or MetaCyc_GHFL_2659_MONOMER | -
ATP:pantothenate 4'-phosphotransferase | H(+) + N-[(R)-4-phosphonatopantothenoyl]-L-cysteinate + ADP ⇌ ATP + N-[(R)-pantothenoyl]-L-cysteinate | intracellular | 2.7.1.33 | BMASAVP1_A0236 | -
ATP:pantothenate 4'-phosphotransferase | H(+) + (R)-4'-phosphopantothenate + ADP ⇌ ATP + (R)-pantothenate | intracellular | 2.7.1.33 | BMASAVP1_A0236 or MetaCyc_GHFL_237_MONOMER | -